Psychrobacter_sp_S38_bc33_testmultiplegenomes (TheMEMOLab/SalmonMicrobialGenomeAtlas_SMGA): Glycine, serine, alanine, and threonine metabolism
Organism: an organism or community that the file does not name
23 reactions and 26 genes.

reaction | equation | compartment | EC | gene rule | PMID
ASPKi: aspartate kinase, irreversible | L-aspartate + ATP => 4-Phospho-L-aspartate + ADP | cytosol | - | Psychrobacter_sp._S38_bc33__testmultiplegenomes.RAST.CDS.1989 | -
ASAD: aspartate-semialdehyde dehydrogenase | L-Aspartate 4-semialdehyde + NADP+ + phosphate <=> 4-Phospho-L-aspartate + H+ + NADPH | cytosol | 1.2.1.11 | Psychrobacter_sp._S38_bc33__testmultiplegenomes.RAST.CDS.1919 | -
ATHRDHr: L-allo-threonine dehydrogenase | L-Allo-threonine + NADP+ <=> L-2-amino-3-oxobutanoic acid + H+ + NADPH | cytosol | 1.1.1.381 | Psychrobacter_sp._S38_bc33__testmultiplegenomes.RAST.CDS.888 | -
AOBUTDs: L-2-amino-3-oxobutanoate decarboxylation (spontaneous) | L-2-amino-3-oxobutanoic acid + H+ => ammonioacetone + CO2 | cytosol | 1.1.1.381 | Psychrobacter_sp._S38_bc33__testmultiplegenomes.RAST.CDS.888 | -
AACTOOR: Aminoacetone:Oxygen Oxidoreductase (Deaminating) (Flavin-Containing) | ammonioacetone + H2O + O2 => Hydrogen peroxide + methylglyoxal + Ammonium | cytosol | 1.4.3.21, 1.4.3.4, 1.4.3.6 | Psychrobacter_sp._S38_bc33__testmultiplegenomes.RAST.CDS.216 | -
CHOLD: choline dehydrogenase | Choline + NAD+ => betaine aldehyde + H+ + NADH | cytosol | 1.1.1, 1.1.1.1 | Psychrobacter_sp._S38_bc33__testmultiplegenomes.RAST.CDS.373 or (Psychrobacter_sp._S38_bc33__testmultiplegenomes.RAST.CDS.2677 or Psychrobacter_sp._S38_bc33__testmultiplegenomes.RAST.CDS.1015 or Psychrobacter_sp._S38_bc33__testmultiplegenomes.RAST.CDS.2410 or Psychrobacter_sp._S38_bc33__testmultiplegenomes.RAST.CDS.431) | -
BETALDHx: betaine-aldehyde dehydrogenase | betaine aldehyde + H2O + NAD+ => glycine betaine + 2 H+ + NADH | cytosol | 1.2.1.8 | Psychrobacter_sp._S38_bc33__testmultiplegenomes.RAST.CDS.374 | -
BETALDHy: betaine-aldehyde dehydrogenase | betaine aldehyde + H2O + NADP+ => glycine betaine + 2 H+ + NADPH | cytosol | 1.2.1.8 | Psychrobacter_sp._S38_bc33__testmultiplegenomes.RAST.CDS.374 | -
GLYD: glycerate dehydrogenase | H+ + 3-hydroxypyruvate + NADH <=> D-glycerate + NAD+ | cytosol | - | Psychrobacter_sp._S38_bc33__testmultiplegenomes.RAST.CDS.910 | -
HSDx: homoserine dehydrogenase (NADH) | L-homoserine + NAD+ <=> L-Aspartate 4-semialdehyde + H+ + NADH | cytosol | - | Psychrobacter_sp._S38_bc33__testmultiplegenomes.RAST.CDS.1415 | -
HSDy: homoserine dehydrogenase (NADPH) | L-homoserine + NADP+ <=> L-Aspartate 4-semialdehyde + H+ + NADPH | cytosol | 1.1.1.3 | Psychrobacter_sp._S38_bc33__testmultiplegenomes.RAST.CDS.1415 | -
HSK: homoserine kinase | ATP + L-homoserine => ADP + H+ + O-phosphonato-L-homoserine(2-) | cytosol | 2.7.1.39 | Psychrobacter_sp._S38_bc33__testmultiplegenomes.RAST.CDS.1006 | -
THRS: Threonine Synthase | H2O + O-phosphonato-L-homoserine(2-) => phosphate + L-threonine | cytosol | 4.2.3.1 | Psychrobacter_sp._S38_bc33__testmultiplegenomes.RAST.CDS.1085 | -
THRD: L-threonine dehydrogenase | NAD+ + L-threonine => L-2-amino-3-oxobutanoic acid + H+ + NADH | cytosol | 1.1.1.103 | Psychrobacter_sp._S38_bc33__testmultiplegenomes.RAST.CDS.1340 | -
THRD_L: L-Threonine Deaminase | L-threonine => 2-Oxobutanoate + Ammonium | cytosol | 4.3.1.19 | Psychrobacter_sp._S38_bc33__testmultiplegenomes.RAST.CDS.2732 | -
PGCDr: 3-Phospho-D-glycerateNAD+ 2-oxidoreductase | 3-Phospho-D-glycerate + NAD+ <=> 3-phosphonatooxypyruvate(3-) + H+ + NADH | cytosol | - | Psychrobacter_sp._S38_bc33__testmultiplegenomes.RAST.CDS.1567 | -
PSERT: Phosphoserine Transaminase | 3-phosphonatooxypyruvate(3-) + L-glutamate => 2-Oxoglutarate + O-Phospho-L-serine | cytosol | 2.6.1.52 | Psychrobacter_sp._S38_bc33__testmultiplegenomes.RAST.CDS.2686 | -
PSP_L: Phosphoserine Phosphatase (L-Serine) | H2O + O-Phospho-L-serine => phosphate + L-serine | cytosol | 3.1.3.3 | Psychrobacter_sp._S38_bc33__testmultiplegenomes.RAST.CDS.86 or Psychrobacter_sp._S38_bc33__testmultiplegenomes.RAST.CDS.753 | -
GHMT2r: Glycine Hydroxymethyltransferase, Reversible | L-serine + 5,6,7,8-Tetrahydrofolate <=> Glycine + H2O + 5,10-Methylenetetrahydrofolate | cytosol | 2.1.2.1 | Psychrobacter_sp._S38_bc33__testmultiplegenomes.RAST.CDS.1458 | -
GCCa: glycine-cleavage complex | Glycine + H+ + Lipoylprotein => S-Aminomethyldihydrolipoylprotein + CO2 | cytosol | 1.4.4.2 | Psychrobacter_sp._S38_bc33__testmultiplegenomes.RAST.CDS.126 | -
GCCb: glycine cleavage complex | S-Aminomethyldihydrolipoylprotein + 5,6,7,8-Tetrahydrofolate => Dihydrolipolprotein + 5,10-Methylenetetrahydrofolate + Ammonium | cytosol | 2.1.2.10 | Psychrobacter_sp._S38_bc33__testmultiplegenomes.RAST.CDS.124 and Psychrobacter_sp._S38_bc33__testmultiplegenomes.RAST.CDS.123 | -
GCCc: glycine-cleavage complex | Dihydrolipolprotein + NAD+ => H+ + Lipoylprotein + NADH | cytosol | 1.8.1.4 | Psychrobacter_sp._S38_bc33__testmultiplegenomes.RAST.CDS.157 | -
GLYATi: glycine C-acetyltransferase irreversible | Acetyl-CoA + Glycine => L-2-amino-3-oxobutanoic acid + CoA | cytosol | - | Psychrobacter_sp._S38_bc33__testmultiplegenomes.RAST.CDS.1341 | -